Galactose metabolism in Blautia hydrogenotrophica DSM 10507
Subsystem of Blautia hydrogenotrophica DSM 10507 (MGXlab/DNNGIOR), a genome-scale metabolic model of Blautia hydrogenotrophica DSM 10507. It holds 6 reactions and 6 genes.

1. Galactitol-1-phosphate dehydrogenase, EC 1.1.1.251, 1.1.1.
   Galactitol 1-phosphate + NAD+ <=> H+ + NADH + D-Tagatose 6-phosphate  (cytoplasm)
   Genes: 476272.5.peg.1031 or 476272.5.peg.1884

2. b-galactosidase, EC 3.2.1.108, 3.2.1.23
   H2O + Lactose => D-Galactose + D-glucose  (cytoplasm)
   Genes: 476272.5.peg.1073

3. Galactokinase
   ATP + D-Galactose => ADP + (2R,3R,4S,5R,6R)-3,4,5-trihydroxy-6-(hydroxymethyl)oxan-2-yl phosphate + H+  (cytoplasm)
   Genes: 476272.5.peg.372

4. Galactose-1-Phosphate Uridylyltransferase, EC 2.7.7.10, 2.7.7.64
   (2R,3R,4S,5R,6R)-3,4,5-trihydroxy-6-(hydroxymethyl)oxan-2-yl phosphate + H+ + UTP <=> Diphosphate + UDP-D-galactose(2-)  (cytoplasm)
   Genes: 476272.5.peg.373

5. UDPglucose 4-Epimerase, EC 5.1.3.2
   UDPglucose <=> UDP-D-galactose(2-)  (cytoplasm)
   Genes: 476272.5.peg.596

6. UDPglucose-Hexose-1-Phosphate Uridylyltransferase, EC 2.7.7.12
   (2R,3R,4S,5R,6R)-3,4,5-trihydroxy-6-(hydroxymethyl)oxan-2-yl phosphate + UDPglucose <=> D-Glucose 1-phosphate + UDP-D-galactose(2-)  (cytoplasm)